One subsystem of bin_133 (David-Lee86/min-com-choc), a genome-scale metabolic model of an organism or community that the file does not name: 31 reactions and 6 genes.

1. acetoacetyl-[acyl-carrier protein] reductase
   an acetoacetyl-[acp] + NADPH + H+ → a (3R)-3-hydroxybutanoyl-[acp] + NADP+  (cytosol)
   Genes: bin_133_contig4_438250_438978_-

2. (3R)-3-hydroxybutanoyl-[acyl-carrier-protein] hydratase
   a (3R)-3-hydroxybutanoyl-[acp] → H2O + a (2E)-but-2-enoyl-[acp]  (cytosol)
   Genes: (bin_133_contig4_436054_436428_-) or (bin_133_contig4_442640_443113_-)

3. crotonyl-[acp] reductase
   a (2E)-but-2-enoyl-[acp] + NADH + H+ → a butanoyl-[acp] + NAD+  (cytosol)
   Genes: bin_133_contig4_439912_440859_-

4. 3-oxo-hexanoyl-[acyl-carrier protein] synthase
   a butanoyl-[acp] + a malonyl-[acp] + H+ → a 3-oxohexanoyl-[acp] + CO2 + a soluble [acyl-carrier protein]  (cytosol)
   Genes: bin_133_contig4_437005_438240_-

5. 3-hydroxyhexanoyl-[acyl-carrier protein] reductase
   a 3-oxohexanoyl-[acp] + NADPH + H+ → a (3R)-3-hydroxyhexanoyl-[acp] + NADP+  (cytosol)
   Genes: bin_133_contig4_438250_438978_-

6. (3R)-3-Hydroxybutanoyl-[acyl-carrier-protein] hydro-lyase
   a (3R)-3-hydroxyhexanoyl-[acp] → a (2E)-hex-2-enoyl-[acp] + H2O  (cytosol)
   Genes: (bin_133_contig4_436054_436428_-) or (bin_133_contig4_442640_443113_-)

7. trans hex-2-enoyl-[acp]-reductase
   a (2E)-hex-2-enoyl-[acp] + NADH + H+ → a hexanoyl-[acp] + NAD+  (cytosol)
   Genes: bin_133_contig4_439912_440859_-

8. 3-oxo-octanoyl-[acyl-carrier protein] synthase
   a hexanoyl-[acp] + a malonyl-[acp] + H+ → a 3-oxooctanoyl-[acp] + CO2 + a soluble [acyl-carrier protein]  (cytosol)
   Genes: bin_133_contig4_437005_438240_-

9. 3-oxo-octanoyl-[acyl-carrier protein] reductase
   a 3-oxooctanoyl-[acp] + NADPH + H+ → a (3R)-3-hydroxyoctanoyl-[acp] + NADP+  (cytosol)
   Genes: bin_133_contig4_438250_438978_-

10. (3R)-3-hydroxyoctanoyl-[acyl-carrier protein] hydro-lyase (oct-2-enoyl-[acyl-carrier protein]-forming)
   a (3R)-3-hydroxyoctanoyl-[acp] → a (2E)-oct-2-enoyl-[acp] + H2O  (cytosol)
   Genes: (bin_133_contig4_436054_436428_-) or (bin_133_contig4_442640_443113_-)

11. trans oct-2-enoyl-[acp] reductase
   a (2E)-oct-2-enoyl-[acp] + NADH + H+ → an octanoyl-[acp] + NAD+  (cytosol)
   Genes: bin_133_contig4_439912_440859_-

12. 3-oxo-decanoyl-[acyl-carrier protein] synthase
   an octanoyl-[acp] + a malonyl-[acp] + H+ → a 3-oxodecanoyl-[acp] + CO2 + a soluble [acyl-carrier protein]  (cytosol)
   Genes: bin_133_contig4_437005_438240_-

13. 3-oxo-decanoyl-[acyl-carrier protein] reductase
   a 3-oxodecanoyl-[acp] + NADPH + H+ → a (3R)-3-hydroxydecanoyl-[acp] + NADP+  (cytosol)
   Genes: bin_133_contig4_438250_438978_-

14. (3R)-3-hydroxydecanoyl-[acyl-carrier protein] hydro-lyase
   a (3R)-3-hydroxydecanoyl-[acp] → a (2E)-dec-2-enoyl-[acp] + H2O  (cytosol)
   Genes: (bin_133_contig4_436054_436428_-) or (bin_133_contig4_442640_443113_-)

15. trans-Δ2-decenoyl-[acp]-reductase
   a (2E)-dec-2-enoyl-[acp] + NADH + H+ → a decanoyl-[acp] + NAD+  (cytosol)
   Genes: bin_133_contig4_439912_440859_-

16. 3-oxo-dodecanoyl-[acyl-carrier protein] synthase
   a decanoyl-[acp] + a malonyl-[acp] + H+ → a 3-oxododecanoyl-[acp] + CO2 + a soluble [acyl-carrier protein]  (cytosol)
   Genes: bin_133_contig4_437005_438240_-

17. 3-oxo-dodecanoyl-[acyl-carrier protein] reductase
   a 3-oxododecanoyl-[acp] + NADPH + H+ → a (3R)-3-hydroxydodecanoyl-[acp] + NADP+  (cytosol)
   Genes: bin_133_contig4_438250_438978_-

18. (3R)-3-Hydroxybutanoyl-[acyl-carrier-protein] hydro-lyase
   a (3R)-3-hydroxydodecanoyl-[acp] → a (2E)-dodec-2-enoyl-[acp] + H2O  (cytosol)
   Genes: (bin_133_contig4_436054_436428_-) or (bin_133_contig4_442640_443113_-)

19. trans dodec-2-enoyl-[acp] reductase
   a (2E)-dodec-2-enoyl-[acp] + NADH + H+ → a dodecanoyl-[acp] + NAD+  (cytosol)
   Genes: bin_133_contig4_439912_440859_-

20. Dodecanoyl-[acyl-carrier-protein] hydrolase
   a dodecanoyl-[acp] + H2O → a soluble [acyl-carrier protein] + laurate + H+  (cytosol)
   Genes: bin_133_contig2_11613_12356_+

21. fatty-acid--CoA ligase (dodecanoate), peroxisomal
   laurate + CoA + ATP → lauroyl-CoA + diphosphate + AMP  (cytosol)

22. dodecanoyl-[acyl-carrier-protein]:malonyl-[acyl-carrier-protein]
   a dodecanoyl-[acp] + a malonyl-[acp] + H+ → a 3-oxotetradecanoyl-[acp] + CO2 + a soluble [acyl-carrier protein]  (cytosol)
   Genes: bin_133_contig4_437005_438240_-

23. 3-oxo-meristoyl-[acyl-carrier protein] reductase
   a 3-oxotetradecanoyl-[acp] + NADPH + H+ → a (3R)-3-hydroxytetradecanoyl-[acp] + NADP+  (cytosol)
   Genes: bin_133_contig4_438250_438978_-

24. (3R)-3-Hydroxypalmitoyl-[acyl-carrier-protein] hydro-lyase
   a (3R)-3-hydroxytetradecanoyl-[acp] → a (2E)-tetradec-2-enoyl-[acp] + H2O  (cytosol)
   Genes: (bin_133_contig4_436054_436428_-) or (bin_133_contig4_442640_443113_-)

25. trans tetradec-2-enoyl-[acp] reductase
   a (2E)-tetradec-2-enoyl-[acp] + NADH + H+ → a myristoyl-[acp] + NAD+  (cytosol)
   Genes: bin_133_contig4_439912_440859_-

26. 3-oxo-palmitoyl-[acyl-carrier protein] synthase
   a myristoyl-[acp] + a malonyl-[acp] + H+ → a 3-oxohexadecanoyl-[acp] + CO2 + a soluble [acyl-carrier protein]  (cytosol)
   Genes: bin_133_contig4_437005_438240_-

27. 3-oxo-palmitoyl-[acyl-carrier protein] reductase
   a 3-oxohexadecanoyl-[acp] + NADPH + H+ → a (3R)-3-hydroxyhexadecanoyl-[acp] + NADP+  (cytosol)
   Genes: bin_133_contig4_438250_438978_-

28. (3R)-3-hydroxypalmitoyl-[acyl-carrier protein] hydro-lyase (hexadec-2-enoyl-[acyl-carrier protein]-forming)
   a (3R)-3-hydroxyhexadecanoyl-[acp] → H2O + a (2E)-hexadec-2-enoyl-[acp]  (cytosol)
   Genes: (bin_133_contig4_436054_436428_-) or (bin_133_contig4_442640_443113_-)

29. trans hexadecenoyl-[acp] reductase
   a (2E)-hexadec-2-enoyl-[acp] + NADH + H+ → a palmitoyl-[acp] + NAD+  (cytosol)
   Genes: bin_133_contig4_439912_440859_-

30. fatty-acyl-ACP hydrolase
   a palmitoyl-[acp] + H2O → palmitate + a soluble [acyl-carrier protein] + H+  (cytosol)

31. Palmitate:CoA ligase (AMP-forming)
   palmitate + CoA + ATP → palmitoyl-CoA + diphosphate + AMP  (cytosol)

Subsystem: palmitate biosynthesis II (type II fatty acid synthase)